Valine, leucine and isoleucine degradation - Thalassospira sp. B30-1
KEGG pathway thad00280
Organism: Thalassospira sp. B30-1 (Prokaryotes > Bacteria > Alphaproteobacteria > Thalassospira)
Derived from the reference map by orthology, which does not show that the pathway is active here.
Only part of this genome's gene assignments is listed here.
Class: Metabolism > Amino acid metabolism

[Reactions]
3-Methylbutanoyl-CoA => 3-Methylcrotonyl-CoA. 3-Methylbutanoyl-CoA + FAD <=> 3-Methylcrotonyl-CoA + FADH2 (R04095, EC 1.3.8.7). Catalysed by acyl-CoA dehydrogenase: IT971_14430.
Propanoyl-CoA => (S)-Methylmalonyl-CoA. ATP + Propanoyl-CoA + HCO3- <=> ADP + Orthophosphate + (S)-Methylmalonyl-CoA (R01859, EC 6.4.1.3). Catalysed by propionyl-CoA carboxylase beta subunit: IT971_06000.
(S)-Methylmalonyl-CoA <=> (R)-Methylmalonyl-CoA. (R)-Methylmalonyl-CoA <=> (S)-Methylmalonyl-CoA (R02765, EC 5.1.99.1). Catalysed by methylmalonyl-CoA/ethylmalonyl-CoA epimerase: mce (IT971_11150).
(S)-2-Methylbutanoyl-CoA => 2-Methylbut-2-enoyl-CoA. (S)-2-Methylbutanoyl-CoA + Acceptor <=> 2-Methylbut-2-enoyl-CoA + Reduced acceptor (R03172, EC 1.3.8.7). Catalysed by acyl-CoA dehydrogenase: IT971_14430.
Acetyl-CoA <=> Acetoacetyl-CoA. 2 Acetyl-CoA <=> CoA + Acetoacetyl-CoA (R00238, EC 2.3.1.9). Catalysed by acetyl-CoA C-acetyltransferase: IT971_17770.
2-Methylpropanoyl-CoA => 2-Methylprop-2-enoyl-CoA. 2-Methylpropanoyl-CoA + Acceptor <=> 2-Methylprop-2-enoyl-CoA + Reduced acceptor (R02661, EC 1.3.8.7). Catalysed by acyl-CoA dehydrogenase: IT971_14430.
(S)-Methylmalonate semialdehyde => Methylmalonate. (S)-Methylmalonate semialdehyde + NAD+ + H2O <=> Methylmalonate + NADH + H+ (R03869, EC 1.2.1.3). Catalysed by aldehyde dehydrogenase (NAD+): IT971_10750.
Acetoacetate => Acetoacetyl-CoA. ATP + Acetoacetate + CoA <=> AMP + Diphosphate + Acetoacetyl-CoA (R01357, EC 6.2.1.16). Catalysed by acetoacetyl-CoA synthetase: IT971_09675.
